1196166.3 (emmamglass/PATHGENN): Sulfur metabolism
Organism: Listeria monocytogenes serotype 1/2a str. 10-0813
3 reactions and 6 genes.
The model file names no subsystems; reactions are grouped by the subsystem or pathway that their identifiers have in BiGG, VMH, KEGG or MetaCyc, so a group may be only a fragment of its pathway.
Identifiers like lmt:LMRG_01492 are KEGG genes, often of other species, which seem to stand in for this genome's matching genes.

1. alkanesulfonate, reduced-FMN:oxygen oxidoreductase (rxn07204_c), EC 1.14.14.5
   Alkanesulfonate + FMNH2 + O2 <-> Sulfite + H2O + FMN + RCHO  (cytosol)
   Genes: lmt:LMRG_01492 or bbt:BBta_4737 or pam:PANA_1376

2. thiosulfate:cyanide sulfurtranserase (rxn01416_c), EC 2.8.1.1
   HCN + H2S2O3 <-> Thiocyanate + H+ + Sulfite  (cytosol)
   Genes: ksd:KS2013_81

3. 3'-Phospho-5'-Adenylyl Sulfate 3'-Phosphohydrolase (rxn33222_c), EC 3.1.3.7
   H2O + 3-phosphoadenylylsulfate -> Phosphate + APS  (cytosol)
   Genes: lmoc:LMOSLCC5850_1639 or mrb:Mrub_0480

Genes: lmt:LMRG_01492, bbt:BBta_4737, pam:PANA_1376, ksd:KS2013_81, lmoc:LMOSLCC5850_1639, mrb:Mrub_0480